Model Exported from COBRA Toolbox (emilpaulitz/PCM): Pyruvate metabolism
Organism: an organism or community that the file does not name
25 reactions and 15 genes.

1. pyruvate:pyruvate acetaldehydetransferase (decarboxylating);, EC 2.2.1.6
   2 Pyruvate + H+, proton → 2-Acetolactate + CO2, carbon dioxide  (chloroplast)
   Genes: ATJea_3G44230

2. ATP:pyruvate,water phosphotransferase
   H2O, water + Adenosine 5-triphosphate + Pyruvate → Adenosine 5-monophosphate + Orthophosphate + Phosphoenolpyruvate + 2 H+, proton  (chloroplast)
   Note: Evidence and GPR from Uniprot or BRENDA

3. NTP:pyruvate O2-phosphotransferase, EC 2.7.1.40
   Phosphoenolpyruvate + 2 H+, proton + NDP → Pyruvate + Nucleoside triphosphate  (chloroplast)
   Genes: ATJea_1G38950 and ATJea_3G32150

4. pyruvate:carbon-dioxide ligase (ADP-forming)
   Adenosine 5-triphosphate + Pyruvate + Bicarbonate → Adenosine 5-diphosphate + Orthophosphate + Oxaloacetate + H+, proton  (chloroplast)
   Note: Evidence and GPR from Uniprot or BRENDA

5. (S)-malate:NADP+ oxidoreductase (reversible), EC 1.1.1.82
   NADPH + Oxaloacetate + H+, proton → NADP+ + Malate  (chloroplast)
   Genes: ATJea_5G57070

6. (S)-malate:NADP+ oxidoreductase, EC 1.1.1.82
   NADP+ + Malate → NADPH + Oxaloacetate + H+, proton  (chloroplast)
   Genes: ATJea_5G57070

7. (S)-lactate:NAD+ oxidoreductase (reversible)
   NADH + Pyruvate + 2 H+, proton → (S)-Lactate + NAD+  (chloroplast)
   Note: Evidence and GPR from Uniprot or BRENDA

8. (S)-lactate:NAD+ oxidoreductase
   (S)-Lactate + NAD+ → NADH + Pyruvate + 2 H+, proton  (chloroplast)
   Note: Evidence and GPR from Uniprot or BRENDA

9. (R)-S-Lactoylglutathione hydrolase (reversible)
   Glutathione + 2 H+, proton + (R)-Lactate → H2O, water + (R)-S-Lactoylglutathione  (chloroplast)
   Genes: ATJea_1G15010

10. acetyl-CoA:3-methyl-2-oxobutanoate C-acetyltransferase (thioester-hydrolysing, carboxymethyl-forming);, EC 2.3.3.13
   H2O, water + [FA0705] CoA 2:0 [Acetyl coenzyme A] + 3-Methyl-2-oxobutanoate → H+, proton + alpha-Isopropylmalate + CoA  (chloroplast)
   Genes: ATJea_1G27170

11. (R)-S-Lactoylglutathione hydrolase (reversible)
   Glutathione + 2 H+, proton + (R)-Lactate → H2O, water + (R)-S-Lactoylglutathione  (chloroplast)
   Genes: ATJea_2G30420

12. acetyl-CoA:3-methyl-2-oxobutanoate C-acetyltransferase (thioester-hydrolysing, carboxymethyl-forming);, EC 2.3.3.13
   H2O, water + [FA0705] CoA 2:0 [Acetyl coenzyme A] + 3-Methyl-2-oxobutanoate → H+, proton + alpha-Isopropylmalate + CoA  (chloroplast)
   Genes: ATJea_1G66380

13. NTP:pyruvate O2-phosphotransferase, EC 2.7.1.40
   Phosphoenolpyruvate + 2 H+, proton + NDP → Pyruvate + Nucleoside triphosphate  (chloroplast)
   Genes: ATJea_3G32150 and ATJea_5G51780

14. (R)-S-Lactoylglutathione methylglyoxal-lyase (isomerizing) (reversible)
   Glutathione + H+, proton + Methylglyoxal → (R)-S-Lactoylglutathione  (chloroplast)
   Genes: ATJea_1G59990

15. (R)-S-Lactoylglutathione hydrolase
   H2O, water + (R)-S-Lactoylglutathione → Glutathione + 2 H+, proton + (R)-Lactate  (chloroplast)
   Genes: ATJea_1G15010

16. (R)-S-Lactoylglutathione hydrolase
   H2O, water + (R)-S-Lactoylglutathione → Glutathione + 2 H+, proton + (R)-Lactate  (chloroplast)
   Genes: ATJea_2G30420

17. (R)-S-Lactoylglutathione methylglyoxal-lyase (isomerizing)
   (R)-S-Lactoylglutathione → Glutathione + H+, proton + Methylglyoxal  (chloroplast)
   Genes: ATJea_1G59990

18. acetyl-CoA:3-methyl-2-oxobutanoate C-acetyltransferase (thioester-hydrolysing, carboxymethyl-forming);, EC 2.3.3.13
   H2O, water + [FA0705] CoA 2:0 [Acetyl coenzyme A] + 3-Methyl-2-oxobutanoate → H+, proton + alpha-Isopropylmalate + CoA  (chloroplast)
   Genes: ATJea_5G29820

19. acetyl-CoA:3-methyl-2-oxobutanoate C-acetyltransferase (thioester-hydrolysing, carboxymethyl-forming);, EC 2.3.3.13
   H2O, water + [FA0705] CoA 2:0 [Acetyl coenzyme A] + 3-Methyl-2-oxobutanoate → H+, proton + alpha-Isopropylmalate + CoA  (chloroplast)
   Genes: ATJea_5G29830

20. 2-(alpha-Hydroxyethyl)thiamine diphosphate:lipoamide, EC 1.2.4.1
   2-(alpha-Hydroxyethyl)thiamine diphosphate + Enzyme N6-(lipoyl)lysine → ThPP, Thiamine pyrophosphate + (R)-N6-(S8-acetyldihydrolipoyl)-L-lysine residue  (chloroplast)
   Genes: ATJea_1G10090

21. (reversible), EC 1.2.4.1
   ThPP, Thiamine pyrophosphate + (R)-N6-(S8-acetyldihydrolipoyl)-L-lysine residue → 2-(alpha-Hydroxyethyl)thiamine diphosphate + Enzyme N6-(lipoyl)lysine  (chloroplast)
   Genes: ATJea_1G10090

22. 2-(alpha-Hydroxyethyl)thiamine diphosphate:lipoamide, EC 1.2.4.1
   2-(alpha-Hydroxyethyl)thiamine diphosphate + Enzyme N6-(lipoyl)lysine → ThPP, Thiamine pyrophosphate + (R)-N6-(S8-acetyldihydrolipoyl)-L-lysine residue  (chloroplast)
   Genes: ATJea_1G36830

23. (reversible), EC 1.2.4.1
   ThPP, Thiamine pyrophosphate + (R)-N6-(S8-acetyldihydrolipoyl)-L-lysine residue → 2-(alpha-Hydroxyethyl)thiamine diphosphate + Enzyme N6-(lipoyl)lysine  (chloroplast)
   Genes: ATJea_1G36830

24. 2-(alpha-Hydroxyethyl)thiamine diphosphate:lipoamide, EC 1.2.4.1
   2-(alpha-Hydroxyethyl)thiamine diphosphate + Enzyme N6-(lipoyl)lysine → ThPP, Thiamine pyrophosphate + (R)-N6-(S8-acetyldihydrolipoyl)-L-lysine residue  (chloroplast)
   Genes: ATJea_2G33660

25. (reversible), EC 1.2.4.1
   ThPP, Thiamine pyrophosphate + (R)-N6-(S8-acetyldihydrolipoyl)-L-lysine residue → 2-(alpha-Hydroxyethyl)thiamine diphosphate + Enzyme N6-(lipoyl)lysine  (chloroplast)
   Genes: ATJea_2G33660

Genes: ATJea_3G44230, ATJea_5G57070, ATJea_1G27170, ATJea_1G66380, ATJea_5G29820, ATJea_5G29830, ATJea_1G15010, ATJea_2G30420, ATJea_1G38950, ATJea_3G32150, ATJea_5G51780, ATJea_1G59990, ATJea_1G10090, ATJea_1G36830, ATJea_2G33660